One subsystem of 172827.0 (lanl/friendlyNets), a genome-scale metabolic model of Meiothermus taiwanensis: 8 reactions and 12 genes.
The model file names no subsystems; reactions are grouped by the subsystem or pathway that their identifiers have in BiGG, VMH, KEGG or MetaCyc, so a group may be only a fragment of its pathway.

- NADP + (S)-3-Hydroxybutyryl-CoA <-> NADPH + Acetoacetyl-CoA + H+ in the cytosol. (S)-3-Hydroxybutanoyl-CoA:NADP+ oxidoreductase (EC 1.1.1.157), encoded by WP_027886979.1 or WP_245392540.1 or WP_245392534.1.
- O2 + Catechol -> 2-Hydroxymuconic semialdehyde + H+ in the cytosol. Catechol:oxygen 2,3-oxidoreductase(decyclizing) (EC 1.13.11.2), encoded by WP_051349779.1.
- 4-Hydroxybenzoate + NADPH + O2 + H+ -> Protocatechuate + H2O + NADP in the cytosol. 4-hydroxybenzoate,NADPH:oxygen oxidoreductase (3-hydroxylating) (EC 1.14.13.2, 1.14.13.33), encoded by WP_027886481.1.
- O2 + Protocatechuate -> 3-Carboxy-cis,cis-muconate + 2 H+ in the cytosol. Protocatechuate:oxygen 3,4-oxidoreductase (decyclizing) (EC 1.13.11.3), encoded by WP_027886490.1 or WP_027886491.1.
- 4-Carboxymuconolactone <-> H+ + 3-Carboxy-cis,cis-muconate in the cytosol. 2-Carboxy-2,5-dihydro-5-oxofuran-2-acetate lyase (decyclizing) (EC 5.5.1.2), encoded by WP_027886492.1.
- 4-Carboxymuconolactone + H+ -> 3-oxoadipate-enol-lactone + CO2 in the cytosol. 4-Carboxymuconolactone carboxy-lyase (EC 4.1.1.44), encoded by WP_027888696.1 or WP_027886489.1.
- H2O + 3-oxoadipate-enol-lactone -> H+ + 3-Oxoadipate in the cytosol. 4-Carboxymethylbut-3-en-4-olide enol-lactonohydrolase (EC 3.1.1.24), encoded by WP_036196737.1.
- 3-Oxoadipate + 5 H+ + Succinyl-CoA <-> 3-Oxoadipyl-CoA + Succinate in the cytosol. Succinyl-CoA:3-oxoadipate CoA-transferase (EC 2.8.3.6), encoded by WP_036196757.1 or WP_036196757.1.

Subsystem: Benzoate degradation